Steroid biosynthesis in an organism or community that the file does not name
Subsystem of iCHO3K_cho_generic_unblocked (LewisLabUCSD/iCHO3K), a genome-scale metabolic model of an organism or community that the file does not name. It holds 7 reactions and 8 genes.
The model file names no subsystems; reactions are grouped by the subsystem or pathway that their identifiers have in BiGG, VMH, KEGG or MetaCyc, so a group may be only a fragment of its pathway.

1. C-14 sterol reductase (C14STRr)
   4 4 dimethylcholesta 8 14 24 trienol c29h46o + H+ + NADPH ⇌ 4 4 dimethylzymosterol c29h48o + NADP+  (endoplasmic reticulum)
   Genes: 100766362

2. Hydroxymethylglutaryl CoA reductase (ir) (HMGCOARx), EC 1.1.1.34
   2 H+ + hydroxymethylglutaryl coa c27h39n7o20p3s + 2 NADPH → CoA + (r)-mevalonate; 3,5-dihydroxy-3-methylvaleric acid + 2 NADP+  (peroxisome)
   Genes: 100756363

3. mevalonate kinase (atp) (MEVK1x), EC 2.7.1.36
   atp c10h12n5o13p3 + (r)-mevalonate; 3,5-dihydroxy-3-methylvaleric acid → r 5 phosphomevalonate c6h10o7p + adp c10h12n5o10p2 + H+  (peroxisome)
   Genes: 100751653

4. phosphomevalonate kinase (PMEVKx), EC 2.7.4.2
   r 5 phosphomevalonate c6h10o7p + atp c10h12n5o13p3 → r 5 diphosphomevalonate c6h10o10p2 + adp c10h12n5o10p2  (peroxisome)
   Genes: 100759992

5. diphosphomevalonate decarboxylase (DPMVDx), EC 4.1.1.33
   r 5 diphosphomevalonate c6h10o10p2 + atp c10h12n5o13p3 → adp c10h12n5o10p2 + co2 + isopentenyl diphosphate + phosphate  (peroxisome)
   Genes: 100766541

6. isopentenyl-diphosphate D-isomerase (IPDDIx), EC 5.3.3.2
   isopentenyl diphosphate ⇌ dimethylallyl diphosphate  (peroxisome)
   Genes: 100752366 or 100752668

7. lanosterol synthase (LNSTLSr), EC 5.4.99.7
   s squalene 2 3 epoxide c30h50o → lanosterol c30h50o  (endoplasmic reticulum)
   Genes: 100753498

Genes: 100766362, 100766541, 100756363, 100752366, 100752668, 100753498, 100751653, 100759992